Vitamin A metabolism in Escherichia coli FVEC1412
Subsystem of AGORA2 Escherichia coli FVEC1412, a genome-scale metabolic model of Escherichia coli FVEC1412, version 2.01. It holds 4 reactions and 11 genes.

1. Retinol Dehydrogenase (All-Trans), EC 1.1.1.1, 1.1.1.105
   NAD+ + All-trans-Retinol <=> H+ + NADH + All-trans-Retinal  (cytosol)
   Genes: WP_001058802.1 or ECGG_RS13150 or ECGG_RS19900 or ECGG_RS14005 or WP_000645191.1 or WP_001362455.1 or ECGG_RS22585 or ECGG_RS02265

2. Retinol Isomerase (11-Cis), EC 5.2.1.7
   All-trans-Retinol <=> 11-cis-retinol  (cytosol)
   Genes: WP_001216325.1

3. Long-Chain-Alcohol O-Fatty-Acyltransferase, EC 2.3.1.75, 2.3.1.76, 2.3.1.135
   Palmitoyl-CoA (n-C16:0CoA) + 11-cis-retinol <=> 11-Cis-Retinyl-Palmitate + CoA  (cytosol)
   Genes: WP_000086716.1 or ECGG_RS09120

4. Acyl-CoA:retinol O-acyltransferase
   Acyl coenzyme A + All-trans-Retinol <=> Retinyl Ester + CoA + H+  (cytosol)
   Genes: WP_000086716.1 or ECGG_RS09120